A KEGG organism pathway
Organism: Lactococcus lactis subsp. lactis KLDS 4.0325 (Prokaryotes > Bacteria > Bacilli > Lactococcus)
Projected from a reference pathway through KEGG orthologs, so not all of it need apply to this organism.

## Reaction sequence 1
(1) Acetyl-CoA <=> Acetyl phosphate. Acetyl-CoA + Orthophosphate <=> CoA + Acetyl phosphate (R00230, EC 2.3.1.8). Catalysed by phosphate acetyltransferase: pta (P620_09330).
(2) Acetyl phosphate <=> Acetate. ATP + Acetate <=> ADP + Acetyl phosphate (R00315, EC 2.7.2.1). Catalysed by acetate kinase: P620_11720, P620_11725.

## Further reactions
* Acetyl-CoA => Malonyl-CoA. ATP + Acetyl-CoA + HCO3- <=> ADP + Orthophosphate + Malonyl-CoA (R00742, EC 6.4.1.2). Catalysed by acetyl-CoA carboxylase, biotin carboxylase subunit: accC (P620_04265); acetyl-CoA carboxylase carboxyl transferase subunit alpha: accA (P620_04275); acetyl-CoA carboxylase carboxyl transferase subunit beta: P620_04270; acetyl-CoA carboxylase biotin carboxyl carrier protein: P620_04255, P620_06425.
* Acetoacetyl-CoA => Acetyl-CoA. 2 Acetyl-CoA <=> CoA + Acetoacetyl-CoA (R00238, EC 2.3.1.9). Catalysed by acetyl-CoA C-acetyltransferase: P620_08565, P620_10085.
* Acetyl-CoA => Pyruvate. 2 Reduced ferredoxin + Acetyl-CoA + CO2 + 2 H+ <=> 2 Oxidized ferredoxin + Pyruvate + CoA (R01196, EC 1.2.7.1). Catalysed by pyruvate-ferredoxin/flavodoxin oxidoreductase: nifJ (P620_02640).
* Acetyl-CoA => Pyruvate. Pyruvate + CoA + Oxidized flavodoxin <=> Acetyl-CoA + CO2 + Reduced flavodoxin (R10866, EC 1.2.8.1). Catalysed by pyruvate-ferredoxin/flavodoxin oxidoreductase: nifJ.
* Pyruvate => Oxaloacetate. ATP + Pyruvate + HCO3- <=> ADP + Orthophosphate + Oxaloacetate (R00344, EC 6.4.1.1). Catalysed by pyruvate carboxylase: P620_03685.
* 2-Oxoglutarate => Isocitrate. Isocitrate + NADP+ <=> 2-Oxoglutarate + CO2 + NADPH + H+ (R00267, EC 1.1.1.42). Catalysed by isocitrate dehydrogenase: P620_03700.
* Isocitrate => cis-Aconitate. Isocitrate <=> cis-Aconitate + H2O (R01900, EC 4.2.1.3). Catalysed by aconitate hydratase A / 2-methylisocitrate dehydratase: acnA (P620_03695).
* cis-Aconitate => Citrate. Citrate <=> cis-Aconitate + H2O (R01325, EC 4.2.1.3). Catalysed by aconitate hydratase A / 2-methylisocitrate dehydratase: acnA.
* Formate + Tetrahydrofolate => 10-Formyltetrahydrofolate. Tetrahydrofolate + Formate + ATP <=> ADP + Orthophosphate + 10-Formyltetrahydrofolate (R00943, EC 6.3.4.3). Catalysed by formate--tetrahydrofolate ligase: P620_05395.
* 10-Formyltetrahydrofolate => 5,10-Methenyltetrahydrofolate. 5,10-Methenyltetrahydrofolate + H2O <=> 10-Formyltetrahydrofolate + H+ (R01655, EC 3.5.4.9). Catalysed by methylenetetrahydrofolate dehydrogenase (NADP+) / methenyltetrahydrofolate cyclohydrolase: P620_04625.
* 5,10-Methenyltetrahydrofolate => 5,10-Methylenetetrahydrofolate. 5,10-Methylenetetrahydrofolate + NADP+ <=> 5,10-Methenyltetrahydrofolate + NADPH (R01220, EC 1.5.1.5). Catalysed by methylenetetrahydrofolate dehydrogenase (NADP+) / methenyltetrahydrofolate cyclohydrolase: P620_04625.
* 5,10-Methylenetetrahydrofolate => 5-Methyltetrahydrofolate. 5-Methyltetrahydrofolate + NAD+ <=> 5,10-Methylenetetrahydrofolate + NADH + H+ (R07168, EC 1.5.1.54). Catalysed by methylenetetrahydrofolate reductase (NADH): metF (P620_07115).

The pathway described above: Carbon fixation pathways in prokaryotes - Lactococcus lactis subsp. lactis KLDS 4.0325
KEGG pathway lld00720
Class: Metabolism > Energy metabolism

## Modules complete in this genome
* Phosphate acetyltransferase-acetate kinase pathway, acetyl-CoA => acetate (M00579)
